One subsystem of AGORA 1.03 Kocuria rhizophila DC2201, a genome-scale metabolic model of Kocuria rhizophila DC2201: 29 reactions and 4 genes.

- D-Arabinose + pyruvate => 3-Deoxy-D-manno-2-octulosonate in the cytosol. 3-Deoxy-D-manno-octulosonate synthase, encoded by unknown gene.
- CTP + 3-Deoxy-D-manno-2-octulosonate => CMP-3-deoxy-D-manno-octulosonate + Diphosphate in the cytosol. 3-deoxy-manno-octulosonate cytidylyltransferase (EC 2.7.7.38), encoded by g.1142.peg.1441 or g.1142.peg.249.
- CMP-3-deoxy-D-manno-octulosonate + KDO-lipid IV(A) <=> CMP + proton + KDO(2)-lipid IV(A) in the cytosol. 3-deoxy-D-manno-octulosonic acid transferase, encoded by unknown gene.
- Dodecanoyl-ACP (n-C12:0ACP) + KDO(2)-lipid IV(A) => acyl carrier protein + KDO(2)-lipid IV(A) with laurate in the cytosol. Endotoxin Synthesis (lauroyl transferase) (EC 2.3.1.241), encoded by unknown gene.
- KDO(2)-lipid IV(A) with laurate + Myristoyl-ACP (n-C14:0ACP) => acyl carrier protein + KDO(2)-lipid (A) in the cytosol. Endotoxin Synthesis (myristoyl transferase) (EC 2.3.1.243), encoded by unknown gene.
- ADP-L-glycero-D-manno-heptose + KDO(2)-lipid (A) => ADP + proton + heptosyl-kdo2-lipidA in the cytosol. heptosyltransferase I (LPS core synthesis) (EC 2.4), encoded by unknown gene.
- ADP-L-glycero-D-manno-heptose + heptosyl-kdo2-lipidA => ADP + proton + heptosyl-heptosyl-kdo2-lipidA in the cytosol. heptosyltransferase II (LPS core synthesis) (EC 2), encoded by unknown gene.
- ATP + heptosyl-heptosyl-kdo2-lipidA => ADP + proton + phospho-heptosyl-heptosyl-kdo2-lipidA in the cytosol. LPS heptose kinase I (LPS core synthesis), encoded by unknown gene.
- ADP-L-glycero-D-manno-heptose + phospho-heptosyl-heptosyl-kdo2-lipidA => ADP + proton + heptosyl-phospho-heptosyl-heptosyl-kdo2-lipidA in the cytosol. heptosyltransferase III (LPS core synthesis), encoded by unknown gene.
- ATP + heptosyl-phospho-heptosyl-heptosyl-kdo2-lipidA => ADP + proton + phospho-heptosyl-phospho-heptosyl-heptosyl-kdo2-lipidA in the cytosol. LPS heptose kinase II (LPS core synthesis), encoded by unknown gene.
- CMP-3-deoxy-D-manno-octulosonate + phospho-heptosyl-phospho-heptosyl-heptosyl-kdo2-lipidA => CMP + proton + kdo-phospho-heptosyl-phospho-heptosyl-heptosyl-kdo2-lipidA in the cytosol. 3-deoxy-D-manno-octulosonic acid transferase III (LPS core biosynthesis), encoded by unknown gene.
- dTDP-L-rhamnose + kdo-phospho-heptosyl-phospho-heptosyl-heptosyl-kdo2-lipidA => dTDP + proton + inner core oligosaccharide lipid A (E coli) in the cytosol. rhamnosyltransferase I (LPS core biosynthesis), encoded by unknown gene.
- inner core oligosaccharide lipid A (E coli) + UDPglucose => glucosyl-inner core oligosaccharide lipid A + proton + UDP in the cytosol. glucosyltransferase I (LPS core synthesis), encoded by unknown gene.
- glucosyl-inner core oligosaccharide lipid A + UDPglucose => galactosyl-glucosyl-inner core oligosaccharide lipid A + proton + UDP in the cytosol. galactosyltransferase I (LPS core synthesis), encoded by unknown gene.
- galactosyl-glucosyl-inner core oligosaccharide lipid A + UDPglucose => glucosyl-galactosyl-glucosyl-inner core oligosaccharide lipid A + proton + UDP in the cytosol. glucosyltransferase II (LPS core synthesis), encoded by unknown gene.
- glucosyl-galactosyl-glucosyl-inner core oligosaccharide lipid A + UDPglucose => glucosyl-glucosyl-galactosyl-glucosyl-inner core oligosaccharide lipid A + proton + UDP in the cytosol. glucosyltransferase III (LPS core synthesis), encoded by unknown gene.
- ADP-L-glycero-D-manno-heptose + glucosyl-glucosyl-galactosyl-glucosyl-inner core oligosaccharide lipid A => ADP + core oligosaccharide lipid A + proton in the cytosol. heptosyltransferase IV (LPS core synthesis) (EC 2.4.1.56), encoded by unknown gene.
- CMP-3-deoxy-D-manno-octulosonate + 2,3,23-Tetrakis(beta-hydroxymyristoyl)-D-glucosaminyl-1,6-beta-D-glucosamine 1,4-bisphosphate => CMP + proton + KDO-lipid IV(A) in the cytosol. 3-deoxy-D-manno-octulosonic acid transferase (EC 2.4.99.12), encoded by unknown gene.
- Sedoheptulose 7-phosphate <=> D-Glycero-D-manno-heptose 7-phosphate in the cytosol. sedoheptulose 7-phosphate isomerase (reversible), encoded by unknown gene.
- ATP + D-Glycero-D-manno-heptose 7-phosphate => ADP + D-Glycero-D-manno-heptose 1,7-bisphosphate + proton in the cytosol. D-glycero-D-manno-heptose 7-phosphate kinase, encoded by unknown gene.
- D-Glycero-D-manno-heptose 1,7-bisphosphate + Water => D-Glycero-D-manno-heptose 1-phosphate + hydrogenphosphate in the cytosol. D-glycero-D-manno-heptose 1,7-bisphosphate phosphatase, encoded by unknown gene.
- ATP + D-Glycero-D-manno-heptose 1-phosphate + proton => ADP-D-glycero-D-manno-heptose + Diphosphate in the cytosol. D-glycero-D-manno-hepose 1-phosphate adenyltransferase (EC 2.7.7.70), encoded by unknown gene.
- ADP-D-glycero-D-manno-heptose => ADP-L-glycero-D-manno-heptose in the cytosol. ADP-D-glycero-D-manno-heptose epimerase (EC 5.1.3.20), encoded by unknown gene.
- dTDP-4-dehydro-6-deoxy-L-mannose(2-) + proton + Nicotinamide adenine dinucleotide phosphate - reduced <=> dTDP-L-rhamnose + Nicotinamide adenine dinucleotide phosphate in the cytosol. dTDP-4-dehydrorhamnose reductase, reversible, encoded by (g.1142.peg.995 or g.1142.peg.526) or (g.1142.peg.526 or g.1142.peg.995).
- Water + UDP-3-O-(3-hydroxytetradecanoyl)-N-acetylglucosamine => acetate + UDP-3-O-(3-hydroxytetradecanoyl)-D-glucosamine in the cytosol. UDP-3-O-acetylglucosamine deacetylase (EC 3.5.1.108), encoded by unknown gene.
- (R)-3-Hydroxytetradecanoyl-[acyl-carrier protein] + UDP-3-O-(3-hydroxytetradecanoyl)-D-glucosamine => acyl carrier protein + proton + UDP-2,3-bis(3-hydroxytetradecanoyl)glucosamine in the cytosol. UDP-3-O-(3-hydroxymyristoyl)glucosamine acyltransferase (EC 2.3.1.191), encoded by unknown gene.
- 2,3-Bis(3-hydroxytetradecanoyl)-beta-D-glucosaminyl 1-phosphate + UDP-2,3-bis(3-hydroxytetradecanoyl)glucosamine => proton + Lipid A Disaccharide + UDP in the cytosol. Lipid A disaccaride synthase (EC 2.4.1.182), encoded by unknown gene.
- ATP + Lipid A Disaccharide => ADP + proton + 2,3,23-Tetrakis(beta-hydroxymyristoyl)-D-glucosaminyl-1,6-beta-D-glucosamine 1,4-bisphosphate in the cytosol. Tetraacyldisaccharide 4kinase (EC 2.7.1.130), encoded by unknown gene.
- Water + UDP-2,3-bis(3-hydroxytetradecanoyl)glucosamine => 2 proton + 2,3-Bis(3-hydroxytetradecanoyl)-beta-D-glucosaminyl 1-phosphate + UMP in the cytosol. UDP-sugar hydrolase (EC 3.6.1.54), encoded by unknown gene.

Subsystem: Lipopolysaccharide biosynthesis